Biosynthesis of amino acids - Shewanella inventionis
KEGG pathway sinv01230
Organism: Shewanella inventionis (Prokaryotes > Bacteria > other Gammaproteobacteria > Shewanella)
Derived from the reference map by orthology, which does not show that the pathway is active here.
Class: Pathway map

This map presents a modular architecture of the biosynthesis pathways of twenty amino acids, which may be viewed as consisting of the core part and its extensions. The core part is the KEGG module for conversion of three-carbon compounds from glyceraldehyde-3P to pyruvate, together with the pathways around serine and glycine. This KEGG module is the most conserved one in the KEGG MODULE database and is found in almost all the completely sequenced genomes. The extensions are the pathways containing the reaction modules RM001, RM033, RM032, and RM002 for biosynthesis of branched-chain amino acids (left) and basic amino acids (bottom), and the pathways for biosynthesis of histidine and aromatic amino acids (top right). It is interesting to note that the so-called essential amino acids that cannot be synthesized in human and other organisms generally appear in these extensions. Furthermore, the bottom extension of basic amino acids appears to be most divergent containing multiple pathways for lysine biosynthesis and multiple gene sets for arginine biosynthesis.

Valine/isoleucine biosynthesis, pyruvate => valine / 2-oxobutanoate => isoleucine (module M00019, complete in this genome)
1. Pyruvate => (S)-2-Acetolactate. (S)-2-Acetolactate + CO2 <=> 2 Pyruvate (R00226, EC 2.2.1.6). Catalysed by acetolactate synthase I/II/III large subunit: K8B83_15030, ilvG (K8B83_21185); acetolactate synthase I/III small subunit: ilvN (K8B83_15035); acetolactate synthase II small subunit: ilvM (K8B83_21180).
2. (S)-2-Acetolactate <=> 3-Hydroxy-3-methyl-2-oxobutanoic acid (R05071, EC 1.1.1.86). Catalysed by ketol-acid reductoisomerase: ilvC (K8B83_21190).
3. 3-Hydroxy-3-methyl-2-oxobutanoic acid => (R)-2,3-Dihydroxy-3-methylbutanoate. (R)-2,3-Dihydroxy-3-methylbutanoate + NADP+ <=> 3-Hydroxy-3-methyl-2-oxobutanoic acid + NADPH + H+ (R04440, EC 1.1.1.86). Catalysed by ketol-acid reductoisomerase: ilvC.
  Alternative to steps 2-3: (S)-2-Acetolactate => (R)-2,3-Dihydroxy-3-methylbutanoate. (R)-2,3-Dihydroxy-3-methylbutanoate + NADP+ <=> (S)-2-Acetolactate + NADPH + H+ (R04439, EC 1.1.1.86). Catalysed by ketol-acid reductoisomerase: ilvC.
4. (R)-2,3-Dihydroxy-3-methylbutanoate => 3-Methyl-2-oxobutanoic acid. (R)-2,3-Dihydroxy-3-methylbutanoate <=> 3-Methyl-2-oxobutanoic acid + H2O (R04441, EC 4.2.1.9). Catalysed by dihydroxy-acid dehydratase: ilvD (K8B83_21175).
5. 3-Methyl-2-oxobutanoic acid <=> L-Valine. L-Valine + 2-Oxoglutarate <=> 3-Methyl-2-oxobutanoic acid + L-Glutamate (R01214, EC 2.6.1.42). Catalysed by branched-chain amino acid aminotransferase: K8B83_21355.
6. New starting compound: 2-Oxobutanoate => (S)-2-Aceto-2-hydroxybutanoate. Pyruvate + 2-Oxobutanoate <=> (S)-2-Aceto-2-hydroxybutanoate + CO2 (R08648, EC 2.2.1.6). Catalysed by acetolactate synthase I/II/III large subunit: K8B83_15030, ilvG; acetolactate synthase I/III small subunit: ilvN; acetolactate synthase II small subunit: ilvM.
7. (S)-2-Aceto-2-hydroxybutanoate <=> (R)-3-Hydroxy-3-methyl-2-oxopentanoate (R05069, EC 1.1.1.86). Catalysed by ketol-acid reductoisomerase: ilvC.
8. (R)-3-Hydroxy-3-methyl-2-oxopentanoate => (R)-2,3-Dihydroxy-3-methylpentanoate. (R)-2,3-Dihydroxy-3-methylpentanoate + NADP+ <=> (R)-3-Hydroxy-3-methyl-2-oxopentanoate + NADPH + H+ (R05068, EC 1.1.1.86). Catalysed by ketol-acid reductoisomerase: ilvC.
9. (R)-2,3-Dihydroxy-3-methylpentanoate => (S)-3-Methyl-2-oxopentanoic acid. (R)-2,3-Dihydroxy-3-methylpentanoate <=> (S)-3-Methyl-2-oxopentanoic acid + H2O (R05070, EC 4.2.1.9). Catalysed by dihydroxy-acid dehydratase: ilvD.
10. (S)-3-Methyl-2-oxopentanoic acid <=> L-Isoleucine. L-Isoleucine + 2-Oxoglutarate <=> (S)-3-Methyl-2-oxopentanoic acid + L-Glutamate (R02199, EC 2.6.1.42). Catalysed by branched-chain amino acid aminotransferase: K8B83_21355.

Lysine biosynthesis, succinyl-DAP pathway, aspartate => lysine (module M00016, complete in this genome)
1. L-Aspartate => 4-Phospho-L-aspartate. ATP + L-Aspartate <=> ADP + 4-Phospho-L-aspartate (R00480, EC 2.7.2.4). Catalysed by aspartate kinase: lysC (K8B83_20590); bifunctional aspartokinase / homoserine dehydrogenase 1: thrA (K8B83_18055); bifunctional aspartokinase / homoserine dehydrogenase 2: K8B83_05055.
2. 4-Phospho-L-aspartate => L-Aspartate 4-semialdehyde. L-Aspartate 4-semialdehyde + Orthophosphate + NADP+ <=> 4-Phospho-L-aspartate + NADPH + H+ (R02291, EC 1.2.1.11). Catalysed by aspartate-semialdehyde dehydrogenase: K8B83_10160.
3. L-Aspartate 4-semialdehyde => (2S,4S)-4-Hydroxy-2,3,4,5-tetrahydrodipicolinate. L-Aspartate 4-semialdehyde + Pyruvate <=> (2S,4S)-4-Hydroxy-2,3,4,5-tetrahydrodipicolinate + H2O (R10147, EC 4.3.3.7). Catalysed by 4-hydroxy-tetrahydrodipicolinate synthase: dapA (K8B83_11780).
4. (2S,4S)-4-Hydroxy-2,3,4,5-tetrahydrodipicolinate => 2,3,4,5-Tetrahydrodipicolinate. 2,3,4,5-Tetrahydrodipicolinate + NAD+ + H2O <=> (2S,4S)-4-Hydroxy-2,3,4,5-tetrahydrodipicolinate + NADH + H+ (R04198, EC 1.17.1.8). Catalysed by 4-hydroxy-tetrahydrodipicolinate reductase: dapB (K8B83_07495). Alternatively: 2,3,4,5-Tetrahydrodipicolinate + NADP+ + H2O <=> (2S,4S)-4-Hydroxy-2,3,4,5-tetrahydrodipicolinate + NADPH + H+ (R04199, EC 1.17.1.8). Catalysed by 4-hydroxy-tetrahydrodipicolinate reductase: dapB.
5. 2,3,4,5-Tetrahydrodipicolinate => N-Succinyl-2-L-amino-6-oxoheptanedioate. Succinyl-CoA + 2,3,4,5-Tetrahydrodipicolinate + H2O <=> CoA + N-Succinyl-2-L-amino-6-oxoheptanedioate (R04365, EC 2.3.1.117). Catalysed by 2,3,4,5-tetrahydropyridine-2,6-dicarboxylate N-succinyltransferase: dapD (K8B83_09530).
6. N-Succinyl-2-L-amino-6-oxoheptanedioate => N-Succinyl-LL-2,6-diaminoheptanedioate. N-Succinyl-LL-2,6-diaminoheptanedioate + 2-Oxoglutarate <=> N-Succinyl-2-L-amino-6-oxoheptanedioate + L-Glutamate (R04475, EC 2.6.1.17). Catalysed by acetylornithine/N-succinyldiaminopimelate aminotransferase: K8B83_05785.
7. N-Succinyl-LL-2,6-diaminoheptanedioate => LL-2,6-Diaminoheptanedioate. N-Succinyl-LL-2,6-diaminoheptanedioate + H2O <=> Succinate + LL-2,6-Diaminoheptanedioate (R02734, EC 3.5.1.18). Catalysed by succinyl-diaminopimelate desuccinylase: dapE (K8B83_14270).
8. LL-2,6-Diaminoheptanedioate <=> meso-2,6-Diaminoheptanedioate (R02735, EC 5.1.1.7). Catalysed by diaminopimelate epimerase: dapF (K8B83_21050).
9. meso-2,6-Diaminoheptanedioate => L-Lysine. meso-2,6-Diaminoheptanedioate <=> L-Lysine + CO2 (R00451, EC 4.1.1.20). Catalysed by diaminopimelate decarboxylase: lysA (K8B83_21055).

Methionine biosynthesis, aspartate => homoserine => methionine (module M00017, complete in this genome)
1. L-Aspartate => 4-Phospho-L-aspartate. Reaction R00480 (lysC, thrA, K8B83_05055), as in step 1 of module M00016.
2. 4-Phospho-L-aspartate => L-Aspartate 4-semialdehyde. Reaction R02291 (K8B83_10160), as in step 2 of module M00016.
3. L-Aspartate 4-semialdehyde => L-Homoserine. L-Homoserine + NAD+ <=> L-Aspartate 4-semialdehyde + NADH + H+ (R01773, EC 1.1.1.3). Catalysed by bifunctional aspartokinase / homoserine dehydrogenase 1: thrA; bifunctional aspartokinase / homoserine dehydrogenase 2: K8B83_05055. Alternatively: L-Homoserine + NADP+ <=> L-Aspartate 4-semialdehyde + NADPH + H+ (R01775, EC 1.1.1.3). Catalysed by bifunctional aspartokinase / homoserine dehydrogenase 1: thrA; bifunctional aspartokinase / homoserine dehydrogenase 2: K8B83_05055.
4. L-Homoserine => O-Succinyl-L-homoserine. Succinyl-CoA + L-Homoserine <=> CoA + O-Succinyl-L-homoserine (R01777, EC 2.3.1.46). Catalysed by homoserine O-succinyltransferase/O-acetyltransferase: metA (K8B83_09840).
5. O-Succinyl-L-homoserine => L-Cystathionine. O-Succinyl-L-homoserine + L-Cysteine <=> L-Cystathionine + Succinate (R03260, EC 2.5.1.48). Catalysed by cystathionine gamma-synthase: metB (K8B83_05050).
6. From the product of step 3: L-Homoserine => O-Phospho-L-homoserine. ATP + L-Homoserine <=> ADP + O-Phospho-L-homoserine (R01771, EC 2.7.1.39). Catalysed by homoserine kinase: thrB (K8B83_18050).
7. O-Phospho-L-homoserine => L-Cystathionine. Reaction R13363. No gene is listed for this step.
8. L-Cystathionine => L-Homocysteine. L-Cystathionine + H2O <=> L-Homocysteine + Ammonia + Pyruvate (R01286, EC 4.4.1.13). Catalysed by cysteine-S-conjugate beta-lyase: K8B83_15125.
9. L-Homocysteine => L-Methionine. 5-Methyltetrahydrofolate + L-Homocysteine <=> Tetrahydrofolate + L-Methionine (R00946, EC 2.1.1.13). Catalysed by 5-methyltetrahydrofolate--homocysteine methyltransferase: metH (K8B83_06975). Alternatively: 5-Methyltetrahydropteroyltri-L-glutamate + L-Homocysteine <=> Tetrahydropteroyltri-L-glutamate + L-Methionine (R04405, EC 2.1.1.14). Catalysed by 5-methyltetrahydropteroyltriglutamate--homocysteine methyltransferase: K8B83_11675.

Histidine biosynthesis, PRPP => histidine (module M00026, complete in this genome)
1. 5-Phospho-alpha-D-ribose 1-diphosphate => 1-(5-Phospho-D-ribosyl)-ATP. 1-(5-Phospho-D-ribosyl)-ATP + Diphosphate <=> ATP + 5-Phospho-alpha-D-ribose 1-diphosphate (R01071, EC 2.4.2.17). Catalysed by ATP phosphoribosyltransferase: hisG (K8B83_14480).
2. 1-(5-Phospho-D-ribosyl)-ATP => Phosphoribosyl-AMP. 1-(5-Phospho-D-ribosyl)-ATP + H2O <=> Phosphoribosyl-AMP + Diphosphate (R04035, EC 3.6.1.31). Catalysed by phosphoribosyl-AMP cyclohydrolase / phosphoribosyl-ATP pyrophosphohydrolase: hisIE (K8B83_14515).
3. Phosphoribosyl-AMP => 5-(5-Phospho-D-ribosylaminoformimino)-1-(5-phosphoribosyl)-imidazole-4-carboxamide. Phosphoribosyl-AMP + H2O <=> 5-(5-Phospho-D-ribosylaminoformimino)-1-(5-phosphoribosyl)-imidazole-4-carboxamide (R04037, EC 3.5.4.19). Catalysed by phosphoribosyl-AMP cyclohydrolase / phosphoribosyl-ATP pyrophosphohydrolase: hisIE.
4. 5-(5-Phospho-D-ribosylaminoformimino)-1-(5-phosphoribosyl)-imidazole-4-carboxamide <=> N-(5'-Phospho-D-1'-ribulosylformimino)-5-amino-1-(5''-phospho-D-ribosyl)-4-imidazolecarboxamide (R04640, EC 5.3.1.16). Catalysed by phosphoribosylformimino-5-aminoimidazole carboxamide ribotide isomerase: hisA (K8B83_14505).
5. N-(5'-Phospho-D-1'-ribulosylformimino)-5-amino-1-(5''-phospho-D-ribosyl)-4-imidazolecarboxamide => D-erythro-1-(Imidazol-4-yl)glycerol 3-phosphate. N-(5'-Phospho-D-1'-ribulosylformimino)-5-amino-1-(5''-phospho-D-ribosyl)-4-imidazolecarboxamide + L-Glutamine <=> D-erythro-1-(Imidazol-4-yl)glycerol 3-phosphate + 1-(5'-Phosphoribosyl)-5-amino-4-imidazolecarboxamide + L-Glutamate (R04558, EC 4.3.2.10). Catalysed by imidazole glycerol-phosphate synthase subunit HisF: hisF (K8B83_14510); imidazole glycerol-phosphate synthase subunit HisH: hisH (K8B83_14500).
6. D-erythro-1-(Imidazol-4-yl)glycerol 3-phosphate => 3-(Imidazol-4-yl)-2-oxopropyl phosphate. D-erythro-1-(Imidazol-4-yl)glycerol 3-phosphate <=> 3-(Imidazol-4-yl)-2-oxopropyl phosphate + H2O (R03457, EC 4.2.1.19). Catalysed by imidazoleglycerol-phosphate dehydratase / histidinol-phosphatase: hisB (K8B83_14495).
7. 3-(Imidazol-4-yl)-2-oxopropyl phosphate => L-Histidinol phosphate. L-Histidinol phosphate + 2-Oxoglutarate <=> 3-(Imidazol-4-yl)-2-oxopropyl phosphate + L-Glutamate (R03243, EC 2.6.1.9). Catalysed by histidinol-phosphate aminotransferase: hisC (K8B83_14490).
8. L-Histidinol phosphate => L-Histidinol. L-Histidinol phosphate + H2O <=> L-Histidinol + Orthophosphate (R03013, EC 3.1.3.15). Catalysed by imidazoleglycerol-phosphate dehydratase / histidinol-phosphatase: hisB.
9. L-Histidinol => L-Histidinal. L-Histidinol + NAD+ <=> L-Histidinal + NADH + H+ (R03012, EC 1.1.1.23). Catalysed by histidinol dehydrogenase: hisD (K8B83_14485).
10. L-Histidinal => L-Histidine. L-Histidinal + H2O + NAD+ <=> L-Histidine + NADH + H+ (R01163, EC 1.1.1.23). Catalysed by histidinol dehydrogenase: hisD.

Shikimate pathway, phosphoenolpyruvate + erythrose-4P => chorismate (module M00022, complete in this genome)
1. Phosphoenolpyruvate + D-Erythrose 4-phosphate => 2-Dehydro-3-deoxy-D-arabino-heptonate 7-phosphate. Phosphoenolpyruvate + D-Erythrose 4-phosphate + H2O <=> 2-Dehydro-3-deoxy-D-arabino-heptonate 7-phosphate + Orthophosphate (R01826, EC 2.5.1.54). Catalysed by 3-deoxy-7-phosphoheptulonate synthase: K8B83_11495, K8B83_18110, aroG (K8B83_19735).
2. 2-Dehydro-3-deoxy-D-arabino-heptonate 7-phosphate => 3-Dehydroquinate. 2-Dehydro-3-deoxy-D-arabino-heptonate 7-phosphate <=> 3-Dehydroquinate + Orthophosphate (R03083, EC 4.2.3.4). Catalysed by 3-dehydroquinate synthase: aroB (K8B83_00050).
3. 3-Dehydroquinate => 3-Dehydroshikimate. 3-Dehydroquinate <=> 3-Dehydroshikimate + H2O (R03084, EC 4.2.1.10). Catalysed by 3-dehydroquinate dehydratase II: aroQ (K8B83_04825).
4. 3-Dehydroshikimate => Shikimate. Shikimate + NADP+ <=> 3-Dehydroshikimate + NADPH + H+ (R02413, EC 1.1.1.25). Catalysed by shikimate dehydrogenase: aroE (K8B83_02345).
5. Shikimate => Shikimate 3-phosphate. ATP + Shikimate <=> ADP + Shikimate 3-phosphate (R02412, EC 2.7.1.71). Catalysed by shikimate kinase: aroK (K8B83_00055).
6. Shikimate 3-phosphate => 5-O-(1-Carboxyvinyl)-3-phosphoshikimate. Phosphoenolpyruvate + Shikimate 3-phosphate <=> Orthophosphate + 5-O-(1-Carboxyvinyl)-3-phosphoshikimate (R03460, EC 2.5.1.19). Catalysed by 3-phosphoshikimate 1-carboxyvinyltransferase: aroA (K8B83_12270).
7. 5-O-(1-Carboxyvinyl)-3-phosphoshikimate => Chorismate. 5-O-(1-Carboxyvinyl)-3-phosphoshikimate <=> Chorismate + Orthophosphate (R01714, EC 4.2.3.5). Catalysed by chorismate synthase: aroC (K8B83_16550).

Tryptophan biosynthesis, chorismate => tryptophan (module M00023, complete in this genome)
1. Chorismate => Anthranilate. Chorismate + Ammonia <=> Anthranilate + Pyruvate + H2O (R00985, EC 4.1.3.27). Catalysed by anthranilate synthase component I: K8B83_10350; anthranilate synthase component II: K8B83_10345. Alternatively: Chorismate + L-Glutamine <=> Anthranilate + Pyruvate + L-Glutamate (R00986, EC 4.1.3.27). Catalysed by anthranilate synthase component I: K8B83_10350; anthranilate synthase component II: K8B83_10345.
2. Anthranilate => N-(5-Phospho-D-ribosyl)anthranilate. N-(5-Phospho-D-ribosyl)anthranilate + Diphosphate <=> Anthranilate + 5-Phospho-alpha-D-ribose 1-diphosphate (R01073, EC 2.4.2.18). Catalysed by anthranilate phosphoribosyltransferase: trpD (K8B83_10340).
3. N-(5-Phospho-D-ribosyl)anthranilate <=> 1-(2-Carboxyphenylamino)-1-deoxy-D-ribulose 5-phosphate (R03509, EC 5.3.1.24). Catalysed by indole-3-glycerol phosphate synthase / phosphoribosylanthranilate isomerase: trpCF (K8B83_10335).
4. 1-(2-Carboxyphenylamino)-1-deoxy-D-ribulose 5-phosphate => Indoleglycerol phosphate. 1-(2-Carboxyphenylamino)-1-deoxy-D-ribulose 5-phosphate <=> Indoleglycerol phosphate + CO2 + H2O (R03508, EC 4.1.1.48). Catalysed by indole-3-glycerol phosphate synthase / phosphoribosylanthranilate isomerase: trpCF.
5. Indoleglycerol phosphate => L-Tryptophan. L-Serine + Indoleglycerol phosphate <=> L-Tryptophan + D-Glyceraldehyde 3-phosphate + H2O (R02722, EC 4.2.1.20). Catalysed by tryptophan synthase alpha chain: trpA (K8B83_10325); tryptophan synthase beta chain: trpB (K8B83_10330).

Glycolysis, core module involving three-carbon compounds (module M00002, complete in this genome)
1. Glycerone phosphate <=> D-Glyceraldehyde 3-phosphate. D-Glyceraldehyde 3-phosphate <=> Glycerone phosphate (R01015, EC 5.3.1.1). Catalysed by triosephosphate isomerase (TIM): tpiA (K8B83_07555).
2. D-Glyceraldehyde 3-phosphate <=> 3-Phospho-D-glyceroyl phosphate. D-Glyceraldehyde 3-phosphate + Orthophosphate + NAD+ <=> 3-Phospho-D-glyceroyl phosphate + NADH + H+ (R01061, EC 1.2.1.12). Catalysed by glyceraldehyde 3-phosphate dehydrogenase (phosphorylating): gap (K8B83_12150), K8B83_12160.
3. 3-Phospho-D-glyceroyl phosphate <=> 3-Phospho-D-glycerate. ATP + 3-Phospho-D-glycerate <=> ADP + 3-Phospho-D-glyceroyl phosphate (R01512, EC 2.7.2.3). Catalysed by phosphoglycerate kinase: K8B83_19635.
4. 3-Phospho-D-glycerate <=> 2-Phospho-D-glycerate. 2-Phospho-D-glycerate <=> 3-Phospho-D-glycerate (R01518, EC 5.4.2.12). Catalysed by 2,3-bisphosphoglycerate-independent phosphoglycerate mutase: gpmM (K8B83_01715).
5. 2-Phospho-D-glycerate <=> Phosphoenolpyruvate. 2-Phospho-D-glycerate <=> Phosphoenolpyruvate + H2O (R00658, EC 4.2.1.11). Catalysed by enolase 1/2/3: eno (K8B83_08350).
6. Phosphoenolpyruvate => Pyruvate. ATP + Pyruvate <=> ADP + Phosphoenolpyruvate (R00200, EC 2.7.1.40). Catalysed by pyruvate kinase: pyk (K8B83_11920).

Ornithine biosynthesis, glutamate => ornithine (module M00028, complete in this genome)
1. L-Glutamate => N-Acetyl-L-glutamate. Acetyl-CoA + L-Glutamate <=> CoA + N-Acetyl-L-glutamate (R00259, EC 2.3.1.1). Catalysed by amino-acid N-acetyltransferase: argA (K8B83_03755).
2. N-Acetyl-L-glutamate => N-Acetyl-L-glutamate 5-phosphate. ATP + N-Acetyl-L-glutamate <=> ADP + N-Acetyl-L-glutamate 5-phosphate (R02649, EC 2.7.2.8). Catalysed by acetylglutamate kinase: argB (K8B83_03215).
3. N-Acetyl-L-glutamate 5-phosphate => N-Acetyl-L-glutamate 5-semialdehyde. N-Acetyl-L-glutamate 5-semialdehyde + Orthophosphate + NADP+ <=> N-Acetyl-L-glutamate 5-phosphate + NADPH + H+ (R03443, EC 1.2.1.38). Catalysed by N-acetyl-gamma-glutamyl-phosphate reductase: argC (K8B83_03210).
4. N-Acetyl-L-glutamate 5-semialdehyde => N-Acetylornithine. N-Acetylornithine + 2-Oxoglutarate <=> N-Acetyl-L-glutamate 5-semialdehyde + L-Glutamate (R02283, EC 2.6.1.11). Catalysed by acetylornithine/N-succinyldiaminopimelate aminotransferase: K8B83_05785.
5. N-Acetylornithine => L-Ornithine. N-Acetylornithine + H2O <=> Acetate + L-Ornithine (R00669, EC 3.5.1.16). Catalysed by acetylornithine deacetylase: argE (K8B83_03205).

Pentose phosphate pathway, non-oxidative phase, fructose-6P => ribose-5P (module M00007, complete in this genome)
1. D-Fructose 6-phosphate + D-Glyceraldehyde 3-phosphate <=> D-Erythrose 4-phosphate + D-Xylulose 5-phosphate (R01067, EC 2.2.1.1). Catalysed by transketolase: tkt (K8B83_19645).
2. D-Erythrose 4-phosphate + D-Fructose 6-phosphate <=> Sedoheptulose 7-phosphate + D-Glyceraldehyde 3-phosphate. Sedoheptulose 7-phosphate + D-Glyceraldehyde 3-phosphate <=> D-Erythrose 4-phosphate + D-Fructose 6-phosphate (R08575, EC 2.2.1.2). Catalysed by transaldolase: tal (K8B83_18025).
3. Sedoheptulose 7-phosphate + D-Glyceraldehyde 3-phosphate <=> D-Ribose 5-phosphate + D-Xylulose 5-phosphate (R01641, EC 2.2.1.1). Catalysed by transketolase: tkt.
4. D-Xylulose 5-phosphate <=> D-Ribulose 5-phosphate. D-Ribulose 5-phosphate <=> D-Xylulose 5-phosphate (R01529, EC 5.1.3.1). Catalysed by ribulose-phosphate 3-epimerase: rpe (K8B83_00025).
5. D-Ribulose 5-phosphate <=> D-Ribose 5-phosphate. D-Ribose 5-phosphate <=> D-Ribulose 5-phosphate (R01056, EC 5.3.1.6). Catalysed by ribose 5-phosphate isomerase A: rpiA (K8B83_06875).

Citrate cycle, first carbon oxidation, oxaloacetate => 2-oxoglutarate (module M00010, complete in this genome)
1. Oxaloacetate + Acetyl-CoA => Citrate. Citrate + CoA <=> Acetyl-CoA + H2O + Oxaloacetate (R00351, EC 2.3.3.1, 2.3.3.5). Catalysed by citrate synthase: K8B83_11255; 2-methylcitrate synthase: prpC (K8B83_11750).
2. Citrate => Isocitrate. Citrate <=> cis-Aconitate + H2O (R01325, EC 4.2.1.3). Catalysed by aconitate hydratase: acnA (K8B83_17365); aconitate hydratase 2 / 2-methylisocitrate dehydratase: acnB (K8B83_04090). Then: Isocitrate <=> cis-Aconitate + H2O (R01900, EC 4.2.1.3). Catalysed by aconitate hydratase: acnA; aconitate hydratase 2 / 2-methylisocitrate dehydratase: acnB. Alternatively: Citrate <=> Isocitrate (R01324, EC 4.2.1.3). Catalysed by aconitate hydratase: acnA; aconitate hydratase 2 / 2-methylisocitrate dehydratase: acnB.
3. Isocitrate => 2-Oxoglutarate. Isocitrate + NADP+ <=> Oxalosuccinate + NADPH + H+ (R01899, EC 1.1.1.42). Catalysed by isocitrate dehydrogenase: K8B83_13945. Then: Oxalosuccinate <=> 2-Oxoglutarate + CO2 (R00268, EC 1.1.1.42). Catalysed by isocitrate dehydrogenase: K8B83_13945. Alternatively: Isocitrate + NADP+ <=> 2-Oxoglutarate + CO2 + NADPH + H+ (R00267, EC 1.1.1.42). Catalysed by isocitrate dehydrogenase: K8B83_13945. Alternatively: Isocitrate + NAD+ <=> 2-Oxoglutarate + CO2 + NADH + H+ (R00709, EC 1.1.1.41). Catalysed by isocitrate dehydrogenase (NAD+): K8B83_17150.

Serine biosynthesis, glycerate-3P => serine (module M00020, complete in this genome)
1. 3-Phospho-D-glycerate <=> 3-Phosphonooxypyruvate. 3-Phospho-D-glycerate + NAD+ <=> 3-Phosphonooxypyruvate + NADH + H+ (R01513, EC 1.1.1.95). Catalysed by D-3-phosphoglycerate dehydrogenase / 2-oxoglutarate reductase: serA (K8B83_20425).
2. 3-Phosphonooxypyruvate <=> O-Phospho-L-serine. O-Phospho-L-serine + 2-Oxoglutarate <=> 3-Phosphonooxypyruvate + L-Glutamate (R04173, EC 2.6.1.52). Catalysed by phosphoserine aminotransferase: serC (K8B83_12235).
3. O-Phospho-L-serine => L-Serine. O-Phospho-L-serine + H2O <=> L-Serine + Orthophosphate (R00582, EC 3.1.3.3). Catalysed by phosphoserine phosphatase: serB (K8B83_08140).

Phenylalanine biosynthesis, chorismate => phenylpyruvate => phenylalanine (module M00024, complete in this genome)
1. Chorismate <=> Prephenate (R01715, EC 5.4.99.5). Catalysed by chorismate mutase / prephenate dehydratase: K8B83_18090; chorismate mutase / prephenate dehydrogenase: tyrA (K8B83_18105).
2. Prephenate => Phenylpyruvate. Prephenate <=> Phenylpyruvate + H2O + CO2 (R01373, EC 4.2.1.51). Catalysed by chorismate mutase / prephenate dehydratase: K8B83_18090.
3. Phenylpyruvate => L-Phenylalanine. L-Phenylalanine + 2-Oxoglutarate <=> Phenylpyruvate + L-Glutamate (R00694, EC 2.6.1.1, 2.6.1.57, 2.6.1.9). Catalysed by aspartate aminotransferase: K8B83_12265; histidinol-phosphate aminotransferase: hisC; aromatic-amino-acid transaminase: K8B83_12790.

Tyrosine biosynthesis, chorismate => HPP => tyrosine (module M00025, complete in this genome)
1. Chorismate => Prephenate. Reaction R01715 (K8B83_18090, tyrA), as in step 1 of module M00024.
2. Prephenate => 3-(4-Hydroxyphenyl)pyruvate. Prephenate + NAD+ <=> 3-(4-Hydroxyphenyl)pyruvate + CO2 + NADH + H+ (R01728, EC 1.3.1.12). Catalysed by chorismate mutase / prephenate dehydrogenase: tyrA.
3. 3-(4-Hydroxyphenyl)pyruvate => L-Tyrosine. L-Tyrosine + 2-Oxoglutarate <=> 3-(4-Hydroxyphenyl)pyruvate + L-Glutamate (R00734, EC 2.6.1.1, 2.6.1.57, 2.6.1.9). Catalysed by aspartate aminotransferase: K8B83_12265; histidinol-phosphate aminotransferase: hisC; aromatic-amino-acid transaminase: K8B83_12790.

Proline biosynthesis, glutamate => proline (module M00015, complete in this genome)
1. L-Glutamate => L-Glutamyl 5-phosphate. ATP + L-Glutamate <=> ADP + L-Glutamyl 5-phosphate (R00239, EC 2.7.2.11). Catalysed by glutamate 5-kinase: proB (K8B83_06425), proB (K8B83_07455).
2. L-Glutamyl 5-phosphate => L-Glutamate 5-semialdehyde. L-Glutamate 5-semialdehyde + Orthophosphate + NADP+ <=> L-Glutamyl 5-phosphate + NADPH + H+ (R03313, EC 1.2.1.41). Catalysed by glutamate-5-semialdehyde dehydrogenase: K8B83_06420, K8B83_07460.
3. L-Glutamate 5-semialdehyde => (S)-1-Pyrroline-5-carboxylate. L-Glutamate 5-semialdehyde <=> (S)-1-Pyrroline-5-carboxylate + H2O (R03314). Non-enzymatic.
4. (S)-1-Pyrroline-5-carboxylate => L-Proline. L-Proline + NADP+ <=> (S)-1-Pyrroline-5-carboxylate + NADPH + H+ (R01251, EC 1.5.1.2). Catalysed by pyrroline-5-carboxylate reductase: proC (K8B83_17820).

Arginine biosynthesis, ornithine => arginine (module M00844, complete in this genome)
1. Carbamoyl phosphate + L-Ornithine => L-Citrulline. Carbamoyl phosphate + L-Ornithine <=> Orthophosphate + L-Citrulline (R01398, EC 2.1.3.3). Catalysed by ornithine carbamoyltransferase: K8B83_03220.
2. L-Citrulline + L-Aspartate => N-(L-Arginino)succinate. ATP + L-Citrulline + L-Aspartate <=> AMP + Diphosphate + N-(L-Arginino)succinate (R01954, EC 6.3.4.5). Catalysed by argininosuccinate synthase: K8B83_03225.
3. N-(L-Arginino)succinate => L-Arginine + Fumarate. N-(L-Arginino)succinate <=> Fumarate + L-Arginine (R01086, EC 4.3.2.1). Catalysed by argininosuccinate lyase: argH (K8B83_03230).

Cysteine biosynthesis, serine => cysteine (module M00021, complete in this genome)
1. L-Serine => O-Acetyl-L-serine. L-Serine + Acetyl-CoA <=> O-Acetyl-L-serine + CoA (R00586, EC 2.3.1.30). Catalysed by serine O-acetyltransferase: cysE (K8B83_10750).
2. O-Acetyl-L-serine + Hydrogen sulfide => L-Cysteine. O-Acetyl-L-serine + Hydrogen sulfide <=> L-Cysteine + Acetate (R00897, EC 2.5.1.47). Catalysed by cysteine synthase: cysK (K8B83_10535).

Isoleucine biosynthesis, pyruvate => 2-oxobutanoate (module M00535, partly present)
1. Pyruvate => (R)-2-Methylmalate. Reaction R07399. No gene is listed for this step.
2. (R)-2-Methylmalate => 2-Methylmaleate. (R)-2-Methylmalate <=> 2-Methylmaleate + H2O (R03896, EC 4.2.1.35). Catalysed by 3-isopropylmalate/(R)-2-methylmalate dehydratase large subunit: leuC (K8B83_03795); 3-isopropylmalate/(R)-2-methylmalate dehydratase small subunit: leuD (K8B83_03800).
3. 2-Methylmaleate => D-erythro-3-Methylmalate. 2-Methylmaleate + H2O <=> D-erythro-3-Methylmalate (R03898, EC 4.2.1.35). Catalysed by 3-isopropylmalate/(R)-2-methylmalate dehydratase large subunit: leuC; 3-isopropylmalate/(R)-2-methylmalate dehydratase small subunit: leuD.
4. D-erythro-3-Methylmalate => 2-Oxobutanoate. 2-Oxobutanoate + CO2 + NADH + H+ <=> D-erythro-3-Methylmalate + NAD+ (R00994, EC 1.1.1.85). Catalysed by 3-isopropylmalate dehydrogenase: leuB (K8B83_03790).

Cysteine biosynthesis, methionine => cysteine (module M00609, partly present)
1. L-Methionine => S-Adenosyl-L-methionine. Orthophosphate + Diphosphate + S-Adenosyl-L-methionine <=> ATP + L-Methionine + H2O (R00177, EC 2.5.1.6). Catalysed by S-adenosylmethionine synthetase: metK (K8B83_19650).
2. S-Adenosyl-L-methionine => S-Adenosyl-L-homocysteine. Reaction R10404. No gene is listed for this step.
3. S-Adenosyl-L-homocysteine => S-Ribosyl-L-homocysteine. S-Adenosyl-L-homocysteine + H2O <=> S-Ribosyl-L-homocysteine + Adenine (R00194, EC 3.2.2.9). Catalysed by adenosylhomocysteine nucleosidase: K8B83_18350.
4. S-Ribosyl-L-homocysteine => L-Homocysteine. S-Ribosyl-L-homocysteine <=> (S)-4,5-Dihydroxypentane-2,3-dione + L-Homocysteine (R01291, EC 4.4.1.21). Catalysed by S-ribosylhomocysteine lyase: luxS (K8B83_07370).
5. L-Homocysteine => L-Cystathionine. Reaction R10305. No gene is listed for this step.
6. L-Cystathionine => L-Cysteine. Reaction R01001. No gene is listed for this step.

Further reactions
  N-Acetyl-L-citrulline => L-Citrulline. N-Acetyl-L-citrulline + H2O <=> Acetate + L-Citrulline (R09107, EC 3.5.1.16). Catalysed by acetylornithine deacetylase: argE.
  L-Threonine => 2-Oxobutanoate. L-Threonine <=> 2-Oxobutanoate + Ammonia (R00996, EC 4.3.1.19). Catalysed by threonine dehydratase: ilvA (K8B83_21170).
  O-Phospho-L-homoserine => L-Threonine. O-Phospho-L-homoserine + H2O <=> L-Threonine + Orthophosphate (R01466, EC 4.2.3.1). Catalysed by threonine synthase: thrC (K8B83_18045).
  D-Fructose 1,6-bisphosphate <=> D-Glyceraldehyde 3-phosphate. D-Fructose 1,6-bisphosphate <=> Glycerone phosphate + D-Glyceraldehyde 3-phosphate (R01068, EC 4.1.2.13). Catalysed by fructose-bisphosphate aldolase, class II: fba (K8B83_19630).
  Prephenate => L-Arogenate. Oxaloacetate + L-Arogenate <=> L-Aspartate + Prephenate (R01731, EC 2.6.1.57). Catalysed by aromatic-amino-acid transaminase: K8B83_12790.
  L-Arogenate => L-Phenylalanine. L-Arogenate <=> L-Phenylalanine + H2O + CO2 (R00691, EC 4.2.1.51). Catalysed by chorismate mutase / prephenate dehydratase: K8B83_18090.
  D-Ribose 5-phosphate => 5-Phospho-alpha-D-ribose 1-diphosphate. ATP + D-Ribose 5-phosphate <=> AMP + 5-Phospho-alpha-D-ribose 1-diphosphate (R01049, EC 2.7.6.1). Catalysed by ribose-phosphate pyrophosphokinase: K8B83_19290.
  3-Methyl-2-oxobutanoic acid => alpha-Isopropylmalate. alpha-Isopropylmalate + CoA <=> Acetyl-CoA + 3-Methyl-2-oxobutanoic acid + H2O (R01213, EC 2.3.3.13). Catalysed by 2-isopropylmalate synthase: leuA (K8B83_03785).
  alpha-Isopropylmalate => (2R,3S)-3-Isopropylmalate. (2R,3S)-3-Isopropylmalate <=> alpha-Isopropylmalate (R10170, EC 4.2.1.33). Catalysed by 3-isopropylmalate/(R)-2-methylmalate dehydratase large subunit: leuC; 3-isopropylmalate/(R)-2-methylmalate dehydratase small subunit: leuD.
  (2R,3S)-3-Isopropylmalate => 4-Methyl-2-oxopentanoate. (2R,3S)-3-Isopropylmalate + NAD+ <=> 4-Methyl-2-oxopentanoate + CO2 + NADH + H+ (R10052, EC 1.1.1.85). Catalysed by 3-isopropylmalate dehydrogenase: leuB.
  L-Aspartate <=> Oxaloacetate. L-Aspartate + 2-Oxoglutarate <=> Oxaloacetate + L-Glutamate (R00355, EC 2.6.1.1). Catalysed by aspartate aminotransferase: K8B83_12265.
  L-Aspartate => L-Asparagine. ATP + L-Aspartate + L-Glutamine + H2O <=> AMP + Diphosphate + L-Asparagine + L-Glutamate (R00578, EC 6.3.5.4). Catalysed by asparagine synthase (glutamine-hydrolysing): asnB (K8B83_11125).
  L-Glutamate => L-Glutamine. ATP + L-Glutamate + Ammonia <=> ADP + Orthophosphate + L-Glutamine (R00253, EC 6.3.1.2). Catalysed by glutamine synthetase: glnA (K8B83_00310), K8B83_18560.
  L-Glutamine => L-Glutamate. 2 L-Glutamate + NADP+ <=> L-Glutamine + 2-Oxoglutarate + NADPH + H+ (R00114, EC 1.4.1.13). Catalysed by glutamate synthase (NADPH) large chain: gltB (K8B83_18285); glutamate synthase (NADPH) small chain: K8B83_18290.
  L-Threonine <=> Glycine. L-Threonine <=> Glycine + Acetaldehyde (R00751, EC 4.1.2.48). Catalysed by threonine aldolase: ltaE (K8B83_17260).
  Glycine <=> L-Serine. 5,10-Methylenetetrahydrofolate + Glycine + H2O <=> Tetrahydrofolate + L-Serine (R00945, EC 2.1.2.1). Catalysed by glycine hydroxymethyltransferase: K8B83_08255.
  L-Serine => Pyruvate. L-Serine <=> Pyruvate + Ammonia (R00220, EC 4.3.1.17, 4.3.1.19). Catalysed by L-serine dehydratase: K8B83_11150; threonine dehydratase: ilvA.
  L-Ornithine => L-Proline. L-Ornithine <=> L-Proline + Ammonia (R00671, EC 4.3.1.12). Catalysed by ornithine cyclodeaminase: K8B83_11655.
  2-Oxoglutarate <=> L-Glutamate. L-Alanine + 2-Oxoglutarate <=> Pyruvate + L-Glutamate (R00258, EC 2.6.1.2). Catalysed by alanine-synthesizing transaminase: K8B83_12000.
  (S)-1-Pyrroline-5-carboxylate => L-Proline. L-Proline + NAD+ <=> (S)-1-Pyrroline-5-carboxylate + NADH + H+ (R01248, EC 1.5.1.2). Catalysed by pyrroline-5-carboxylate reductase: proC.
  O-Phospho-L-serine => L-Cysteine. O-Phospho-L-serine + Hydrogen sulfide <=> L-Cysteine + Orthophosphate (R07274, EC 2.5.1.47). Catalysed by cysteine synthase: cysK.
  L-Phenylalanine => L-Tyrosine. Tetrahydrobiopterin + L-Phenylalanine + Oxygen <=> Dihydrobiopterin + L-Tyrosine + H2O (R01795, EC 1.14.16.1). Catalysed by phenylalanine-4-hydroxylase: phhA (K8B83_09805).
  L-Histidinol => L-Histidine. L-Histidinol + 2 NAD+ + H2O <=> L-Histidine + 2 NADH + 2 H+ (R01158, EC 1.1.1.23). Catalysed by histidinol dehydrogenase: hisD.
  L-Leucine <=> 4-Methyl-2-oxopentanoate. L-Leucine + 2-Oxoglutarate <=> 4-Methyl-2-oxopentanoate + L-Glutamate (R01090, EC 2.6.1.42). Catalysed by branched-chain amino acid aminotransferase: K8B83_21355.

Modules complete in this genome
  Valine/isoleucine biosynthesis, pyruvate => valine / 2-oxobutanoate => isoleucine (M00019)
  Serine biosynthesis, glycerate-3P => serine (M00020)
  Cysteine biosynthesis, serine => cysteine (M00021)
  Shikimate pathway, phosphoenolpyruvate + erythrose-4P => chorismate (M00022)
  Tryptophan biosynthesis, chorismate => tryptophan (M00023)
  Phenylalanine biosynthesis, chorismate => phenylpyruvate => phenylalanine (M00024)
  Tyrosine biosynthesis, chorismate => HPP => tyrosine (M00025)
  Histidine biosynthesis, PRPP => histidine (M00026)
  Ornithine biosynthesis, glutamate => ornithine (M00028)
  Citrate cycle, first carbon oxidation, oxaloacetate => 2-oxoglutarate (M00010)
  Glycolysis, core module involving three-carbon compounds (M00002)
  PRPP biosynthesis, ribose-5P => PRPP (M00005)
  Pentose phosphate pathway, non-oxidative phase, fructose-6P => ribose-5P (M00007)
  Proline biosynthesis, glutamate => proline (M00015)
  Lysine biosynthesis, succinyl-DAP pathway, aspartate => lysine (M00016)
  Methionine biosynthesis, aspartate => homoserine => methionine (M00017)
  Threonine biosynthesis, aspartate => homoserine => threonine (M00018)
  Isoleucine biosynthesis, threonine => 2-oxobutanoate => isoleucine (M00570)
  Leucine biosynthesis, 2-oxoisovalerate => 2-oxoisocaproate (M00432)
  Arginine biosynthesis, ornithine => arginine (M00844)
